Model Exported from COBRA Toolbox (SystemsBioinformatics/pub-data): Alternate Carbon Metabolism
Organism: Lactiplantibacillus plantarum WCFS1
43 reactions and 64 genes.
The model file names no subsystems; reactions are grouped by the subsystem or pathway that their identifiers have in BiGG, VMH, KEGG or MetaCyc, so a group may be only a fragment of its pathway.

1. N Acetylneuraminate lyase, EC 4.1.3.3
   N Acetylneuraminate => N Acetyl D mannosamine + Pyruvate  (cytosol)
   Genes: COBRAProtein2

2. N acetyl D mannosamine kinase, EC 2.7.1.60
   N Acetyl D mannosamine + ATP => N Acetyl D mannosamine 6 phosphate + ADP + H  (cytosol)
   Genes: COBRAProtein390

3. N acetylmannosamine 6 phoshpate epimerase, EC 5.1.3.9
   N Acetyl D mannosamine 6 phosphate => N Acetyl D glucosamine 6 phosphate  (cytosol)
   Genes: COBRAProtein593

4. N acetylglucosamine 6 phosphate deacetylase, EC 3.5.1.25
   N Acetyl D glucosamine 6 phosphate + H2O => Acetate + D Glucosamine 6 phosphate  (cytosol)
   Genes: COBRAProtein723

5. glucosamine 6 phosphate deaminase, EC 3.5.99.6
   D Glucosamine 6 phosphate + H2O => D Fructose 6 phosphate + Ammonium  (cytosol)
   Genes: COBRAProtein229

6. sorbitol 6 phosphate dehydrogenase, EC 1.1.1.140
   NAD+ + D Sorbitol 6 phosphate <=> D Fructose 6 phosphate + H + Nicotinamide adenine dinucleotide reduced  (cytosol)
   Genes: COBRAProtein63 or COBRAProtein64

7. mannose 6 phosphate isomerase, EC 5.3.1.8
   D Mannose 6 phosphate <=> D Fructose 6 phosphate  (cytosol)
   Genes: COBRAProtein327

8. mannitol 1 phosphate 5 dehydrogenase, EC 1.1.1.17
   D Mannitol 1 phosphate + NAD+ <=> D Fructose 6 phosphate + H + Nicotinamide adenine dinucleotide reduced  (cytosol)
   Genes: COBRAProtein610

9. L sorbitol dehydrogenase L sorbose producing, EC 1.1.1.14
   NAD+ + L Sorbitol => H + Nicotinamide adenine dinucleotide reduced + L Sorbose  (cytosol)
   Genes: COBRAProtein24

10. maltose O acetyltransferase, EC 2.3.1.79
   Acetyl CoA + Maltose => Acetyl maltose + CoA  (cytosol)
   Genes: COBRAProtein77 or COBRAProtein76 or COBRAProtein75

11. beta fructofuranosidase, EC 3.2.1.26
   H2O + Sucrose 6 phosphate => D Fructose + D Glucose 6 phosphate  (cytosol)
   Genes: COBRAProtein130

12. fructokinase, EC 2.7.1.1, 2.7.1.4
   ATP + D Fructose => ADP + D Fructose 6 phosphate + H  (cytosol)
   Genes: COBRAProtein175 or COBRAProtein176

13. phosphoglucomutase, EC 5.4.2.2, 5.4.2.5, 5.4.2.8
   D Glucose 1 phosphate <=> D Glucose 6 phosphate  (cytosol)
   Genes: COBRAProtein559

14. purine nucleosidase adenosine, EC 3.2.2.1, 3.2.2.7, 3.2.2.8
   Adenosine + H2O => Adenine + D Ribose  (cytosol)
   Genes: COBRAProtein227 or COBRAProtein226 or COBRAProtein228

15. ribokinase, EC 2.7.1.15
   ATP + D Ribose => ADP + H + alpha D Ribose 5 phosphate  (cytosol)
   Genes: COBRAProtein492 or COBRAProtein493 or COBRAProtein494

16. lactase, EC 3.2.1.108, 3.2.1.23
   H2O + Lactose => D Galactose + D Glucose  (cytosol)
   Genes: COBRAProtein422 or (COBRAProtein462 and COBRAProtein461)

17. pyrimidine nucleosidase uridine, EC 3.2.2.3
   H2O + Uridine => D Ribose + Uracil  (cytosol)
   Genes: COBRAProtein264

18. L arabinose isomerase, EC 5.3.1.4, 5.3.1.5
   L Arabinose <=> L Ribulose  (cytosol)
   Genes: COBRAProtein274

19. L ribulokinase L ribulose, EC 2.7.1.16
   ATP + L Ribulose => ADP + H + L Ribulose 5 phosphate  (cytosol)
   Genes: COBRAProtein116

20. L ribulose phosphate 4 epimerase, EC 5.1.3.4
   L Ribulose 5 phosphate <=> D Xylulose 5 phosphate  (cytosol)
   Genes: COBRAProtein168

21. gluconokinase, EC 2.7.1.12
   ATP + D Gluconate => 6 Phospho D gluconate + ADP + H  (cytosol)
   Genes: COBRAProtein235

22. 2 dehydro 3 deoxygluconokinase, EC 2.7.1.178, 2.7.1.45
   2 Dehydro 3 deoxy D gluconate + ATP => 2 Dehydro 3 deoxy D gluconate 6 phosphate + ADP + H  (cytosol)
   Genes: COBRAProtein358

23. alpha glucoside glucohydrolase, EC 2.4.1.10, 2.4.1.4, 2.4.1.9
   H2O + Sucrose => D Fructose + D Glucose  (cytosol)
   Genes: COBRAProtein368

24. L tartrate dehydratase, EC 4.2.1.32
   L tartarate => H2O + Oxaloacetate  (cytosol)
   Genes: COBRAProtein385 and COBRAProtein384

25. trehalose 6 phosphate hydrolase, EC 3.2.1.122, 3.2.1.93
   H2O + alpha alpha Trehalose 6 phosphate => D Glucose 6 phosphate + D Glucose  (cytosol)
   Genes: COBRAProtein436

26. a galactosidase melibiose, EC 3.2.1.22
   H2O + Melibiose => D Galactose + D Glucose  (cytosol)
   Genes: COBRAProtein442

27. phosphoglycolate phosphatase, EC 3.1.3.18
   2 Phosphoglycolate + H2O => Glycolate + Phosphate  (cytosol)
   Genes: COBRAProtein514 or COBRAProtein513 or COBRAProtein512

28. phosphomannomutase, EC 5.4.2.8
   D Mannose 1 phosphate <=> D Mannose 6 phosphate  (cytosol)
   Genes: COBRAProtein559

29. Deoxyribokinase, EC 2.7.1.15
   ATP + Deoxyribose => 2 Deoxy D ribose 5 phosphate + ADP + H  (cytosol)
   Genes: COBRAProtein492 or COBRAProtein493 or COBRAProtein494

30. deoxyribose phosphate aldolase, EC 4.1.2.4
   2 Deoxy D ribose 5 phosphate => Acetaldehyde + Glyceraldehyde 3 phosphate  (cytosol)
   Genes: COBRAProtein552

31. aldehyde dehydrogenase acetaldehyde NAD, EC 1.2.1.3, 1.2.1.5
   Acetaldehyde + H2O + NAD+ => Acetate + 2 H + Nicotinamide adenine dinucleotide reduced  (cytosol)
   Genes: COBRAProtein3

32. phosphopentomutase deoxyribose, EC 5.4.2.7
   2 Deoxy D ribose 1 phosphate <=> 2 Deoxy D ribose 5 phosphate  (cytosol)

33. alcohol dehydrogenase glycerol, EC 1.1.1.21, 1.1.1.72
   D Glyceraldehyde + H + Nicotinamide adenine dinucleotide reduced <=> Glycerol + NAD+  (cytosol)
   Genes: COBRAProtein507 or COBRAProtein506

34. glycerol kinase, EC 2.7.1.30
   ATP + Glycerol => ADP + sn Glycerol 3 phosphate + H  (cytosol)
   Genes: COBRAProtein646 or COBRAProtein647

35. 6 phospho beta glucosidase
   6 Phospho beta D glucosyl 1 4 D glucose + H2O => D Glucose 6 phosphate + D Glucose  (cytosol)
   Genes: COBRAProtein618 or COBRAProtein617 or COBRAProtein616 or COBRAProtein619

36. UDPglucose 4 epimerase, EC 5.1.3.2
   UDPglucose <=> UDPgalactose  (cytosol)
   Genes: COBRAProtein624 or COBRAProtein622 or COBRAProtein625 or COBRAProtein623

37. fructose 1 phosphate kinase, EC 2.7.1.56
   ATP + D Fructose 1 phosphate => ADP + D Fructose 1 6 bisphosphate + H  (cytosol)
   Genes: COBRAProtein685

38. L rhamnose isomerase, EC 5.3.1.14
   L Rhamnose <=> L Rhamnulose  (cytosol)
   Genes: COBRAProtein672

39. rhamnulokinase, EC 2.7.1.5
   ATP + L Rhamnulose => ADP + H + L Rhamnulose 1 phosphate  (cytosol)
   Genes: COBRAProtein717

40. Rhamnulose 1 phosphate aldolase, EC 4.1.2.19
   L Rhamnulose 1 phosphate <=> Dihydroxyacetone phosphate + L Lactaldehyde  (cytosol)
   Genes: COBRAProtein10

41. alkaline phosphatase, EC 3.1.3, 3.1.3.1, 3.1.3.2
   Dihydroxyacetone phosphate + H2O => Dihydroxyacetone + Phosphate  (cytosol)

42. Dihydroxyacetone phosphotransferase, EC 2.7.1.121
   Dihydroxyacetone + Phosphoenolpyruvate => Dihydroxyacetone phosphate + Pyruvate  (cytosol)
   Genes: (COBRAProtein5 and COBRAProtein48 and COBRAProtein47 and COBRAProtein46 and COBRAProtein4) or (COBRAProtein5 and COBRAProtein48 and COBRAProtein45 and COBRAProtein47 and COBRAProtein4)

43. lactaldehyde dehydrogenase, EC 1.2.1.22
   H2O + L Lactaldehyde + NAD+ <=> 2 H + L Lactate + Nicotinamide adenine dinucleotide reduced  (cytosol)

Genes: COBRAProtein2, COBRAProtein3, COBRAProtein10, COBRAProtein24, COBRAProtein5, COBRAProtein48, COBRAProtein47, COBRAProtein46, COBRAProtein4, COBRAProtein45, COBRAProtein63, COBRAProtein64, COBRAProtein77, COBRAProtein76, COBRAProtein75, COBRAProtein130, COBRAProtein168, COBRAProtein175, COBRAProtein176, COBRAProtein227, COBRAProtein226, COBRAProtein228, COBRAProtein422, COBRAProtein462, COBRAProtein461, COBRAProtein229, COBRAProtein264, COBRAProtein274, COBRAProtein116, COBRAProtein327, COBRAProtein235, COBRAProtein358, COBRAProtein368, COBRAProtein385, COBRAProtein384, COBRAProtein436, COBRAProtein442, COBRAProtein514, COBRAProtein513, COBRAProtein512, COBRAProtein552, COBRAProtein559, COBRAProtein390, COBRAProtein492, COBRAProtein493, COBRAProtein494, COBRAProtein593, COBRAProtein610, COBRAProtein507, COBRAProtein506, COBRAProtein618, COBRAProtein617, COBRAProtein616, COBRAProtein619, COBRAProtein624, COBRAProtein622, COBRAProtein625, COBRAProtein623, COBRAProtein646, COBRAProtein647, COBRAProtein723, COBRAProtein685, COBRAProtein717, COBRAProtein672